Generated by homology with MetaCyc database (JunGeng/Microbiota-D3): inosine-5'-phosphate biosynthesis I
Organism: Streptococcus gordonii str. Challis substr. CH1
5 reactions and 4 genes.

1. inosine monophosphate cyclohydrolase;IMP cyclohydrolase (IMPCYCLOHYDROLASE-RXN), EC 3.5.4.10
   IMP + H2O ⇌ 5-formamido-1-(5-phospho-D-ribosyl)-imidazole-4-carboxamide  (system)
   Genes: WP_011999592.1

2. phosphoribosylaminoimidazolecarboxamide formyltransferase;AICAR transformylase;aminoimidazole carboxamide ribonucleotide formyltransferase (AICARTRANSFORM-RXN), EC 2.1.2.3
   5-amino-1-(5-phospho-D-ribosyl)imidazole-4-carboxamide + FORMYL-THF-GLU-N ⇌ 5-formamido-1-(5-phospho-D-ribosyl)-imidazole-4-carboxamide + H4PteGlun  (system)
   Genes: WP_011999592.1

3. N5-carboxyaminoimidazole ribonucleotide mutase (RXN0-743), EC 5.4.99.18
   N5-carboxyaminoimidazole ribonucleotide → 5-amino-1-(5-phospho-D-ribosyl)imidazole-4-carboxylate  (system)
   Genes: WP_012131053.1
   Evidence: PMID 8117684

4. phosphoribosylaminoimidazole-succinocarboxamide synthase;phosphoribosylamidoimidazole-succinocarboxamide synthetase (SAICARSYN-RXN), EC 6.3.2.6
   ATP + L-aspartate + 5-amino-1-(5-phospho-D-ribosyl)imidazole-4-carboxylate → ADP + 5'-phosphoribosyl-4-(N-succinocarboxamide)-5-aminoimidazole + H+ + phosphate  (system)
   Genes: WP_011999586.1

5. adenylosuccinate lyase;SAICAR lyase;5'-phosphoribosyl-4-(N-succinocarboxamide)-5-aminoimidazole lyase (AICARSYN-RXN), EC 4.3.2.2
   5'-phosphoribosyl-4-(N-succinocarboxamide)-5-aminoimidazole ⇌ 5-amino-1-(5-phospho-D-ribosyl)imidazole-4-carboxamide + fumarate  (system)
   Genes: WP_009443505.1

Genes: WP_011999592.1, WP_012131053.1, WP_009443505.1, WP_011999586.1